# Ribosome biogenesis in eukaryotes - Acinetobacter sp. 2019-01-05
KEGG pathway aczq03008
Organism: Acinetobacter sp. 2019-01-05 (Prokaryotes > Bacteria > other Gammaproteobacteria > Acinetobacter)
Projected from a reference pathway through KEGG orthologs, so not all of it need apply to this organism.
Only part of this genome's gene assignments is listed here.
Class: Genetic Information Processing > Translation

Genes:
rnc (SC192_04905): ribonuclease III [K03685; EC 3.1.26.3]
orn (SC192_15715): oligoribonuclease [K13288; EC 3.1.-.-]
